One subsystem of AGORA 1.03 Bacteroides ovatus SD CMC 3f, a genome-scale metabolic model of Bacteroides ovatus SD CMC 3f: 6 reactions and 3 genes.

1. Arogenate dehydrogenase (NAD+)
   L-Arogenate + NAD+ ⇌ CO2 + NADH + L-tyrosine  (cytosol)
   Genes: 702443.3.peg.190

2. Tyrosine Transaminase, EC 2.6.1.1, 2.6.1.5, 2.6.1.57
   2-Oxoglutarate + L-tyrosine ⇌ 3-(4-hydroxyphenyl)pyruvate + L-glutamate(1-)  (cytosol)
   Genes: 702443.3.peg.383 or 702443.3.peg.3414

3. indolepyruvate ferredoxin oxidoreductase (hydroxyphenylpyvurate)
   3-(4-hydroxyphenyl)pyruvate + CoA + Oxidized ferredoxin + H+ ⇌ CO2 + Reduced ferredoxin + 4-Hydroxyphenylacetyl-CoA  (cytosol)

4. phenylacetate-CoA ligase (hydroxyphenylacetate)
   4-hydroxyphenylacetate + ATP + CoA ⇌ AMP + 4-Hydroxyphenylacetyl-CoA + Diphosphate  (cytosol)

5. prephenate dehydrogenase, EC 1.3.1.12
   NAD+ + Prephenate → 3-(4-hydroxyphenyl)pyruvate + CO2 + NADH  (cytosol)
   Genes: 702443.3.peg.190

6. PrephenateNADP+ oxidoreductase(decarboxylating), EC 1.3.1.13
   NADP+ + Prephenate → 3-(4-hydroxyphenyl)pyruvate + CO2 + NADPH  (cytosol)
   Genes: 702443.3.peg.190

Subsystem: Tyrosine metabolism